# Metabolic pathways - Pyrococcus horikoshii (part 1 of 3)
KEGG pathway pho01100
Organism: Pyrococcus horikoshii (Prokaryotes > Archaea > Methanobacteriota > Pyrococcus)
Genes are placed on KEGG's reference pathway by orthology. The organism may not use every step.
Class: Pathway map

[Glycolysis (Embden-Meyerhof pathway), glucose => pyruvate (module M00001, complete in this genome)]
(1) alpha-D-Glucose <=> alpha-D-Glucose 6-phosphate. alpha-D-Glucose + ADP <=> alpha-D-Glucose 6-phosphate + AMP (R09085, EC 2.7.1.147). Catalysed by ADP-dependent phosphofructokinase/glucokinase: PH0589, PH1645.
(2) alpha-D-Glucose 6-phosphate <=> D-Fructose 6-phosphate (R13199, EC 5.3.1.9). Catalysed by glucose-6-phosphate isomerase, archaeal: PH1956.
(3) D-Fructose 6-phosphate <=> D-Fructose 1,6-bisphosphate. ADP + D-Fructose 6-phosphate <=> AMP + D-Fructose 1,6-bisphosphate (R05805, EC 2.7.1.146). Catalysed by ADP-dependent phosphofructokinase/glucokinase: PH0589, PH1645.
(4) D-Fructose 1,6-bisphosphate <=> Glycerone phosphate + D-Glyceraldehyde 3-phosphate (R01068, EC 4.1.2.13). Catalysed by fructose 1,6-bisphosphate aldolase/phosphatase: PH0759; fructose-bisphosphate aldolase, class I: PH0082.
(5) Glycerone phosphate <=> D-Glyceraldehyde 3-phosphate. D-Glyceraldehyde 3-phosphate <=> Glycerone phosphate (R01015, EC 5.3.1.1). Catalysed by triosephosphate isomerase (TIM): PH1884.
(6) D-Glyceraldehyde 3-phosphate <=> 3-Phospho-D-glyceroyl phosphate. D-Glyceraldehyde 3-phosphate + Orthophosphate + NAD+ <=> 3-Phospho-D-glyceroyl phosphate + NADH + H+ (R01061, EC 1.2.1.59). Catalysed by glyceraldehyde-3-phosphate dehydrogenase (NAD(P)+) (phosphorylating): PH1830. Alternatively: D-Glyceraldehyde 3-phosphate + Orthophosphate + NADP+ <=> 3-Phospho-D-glyceroyl phosphate + NADPH + H+ (R01063, EC 1.2.1.59). Catalysed by glyceraldehyde-3-phosphate dehydrogenase (NAD(P)+) (phosphorylating): PH1830.
(7) 3-Phospho-D-glyceroyl phosphate <=> 3-Phospho-D-glycerate. ATP + 3-Phospho-D-glycerate <=> ADP + 3-Phospho-D-glyceroyl phosphate (R01512, EC 2.7.2.3). Catalysed by phosphoglycerate kinase: PH1218.
Alternative to steps 6-7: D-Glyceraldehyde 3-phosphate <=> 3-Phospho-D-glycerate. D-Glyceraldehyde 3-phosphate + H2O + 2 Oxidized ferredoxin <=> 3-Phospho-D-glycerate + 2 H+ + 2 Reduced ferredoxin (R07159, EC 1.2.7.6). Catalysed by glyceraldehyde-3-phosphate dehydrogenase (ferredoxin): PH0457.
(8) 3-Phospho-D-glycerate <=> 2-Phospho-D-glycerate. 2-Phospho-D-glycerate <=> 3-Phospho-D-glycerate (R01518, EC 5.4.2.12). Catalysed by 2,3-bisphosphoglycerate-independent phosphoglycerate mutase: PH0037.
(9) 2-Phospho-D-glycerate <=> Phosphoenolpyruvate. 2-Phospho-D-glycerate <=> Phosphoenolpyruvate + H2O (R00658, EC 4.2.1.11). Catalysed by enolase 1/2/3: PH1630, PH1942.
(10) Phosphoenolpyruvate <=> Pyruvate. ATP + Pyruvate <=> ADP + Phosphoenolpyruvate (R00200, EC 2.7.1.40). Catalysed by pyruvate kinase: PH0570.

[Gluconeogenesis, oxaloacetate => fructose-6P (module M00003, complete in this genome)]
(1) Oxaloacetate <=> Phosphoenolpyruvate. GTP + Oxaloacetate <=> GDP + Phosphoenolpyruvate + CO2 (R00431, EC 4.1.1.32). Catalysed by phosphoenolpyruvate carboxykinase (GTP): PH0312. Alternatively: ITP + Oxaloacetate <=> IDP + Phosphoenolpyruvate + CO2 (R00726, EC 4.1.1.32). Catalysed by phosphoenolpyruvate carboxykinase (GTP): PH0312.
(2) Phosphoenolpyruvate <=> 2-Phospho-D-glycerate. Reaction R00658 (PH1630, PH1942), as in step 9 of module M00001.
(3) 2-Phospho-D-glycerate <=> 3-Phospho-D-glycerate. Reaction R01518 (PH0037), as in step 8 of module M00001.
(4) 3-Phospho-D-glycerate <=> 3-Phospho-D-glyceroyl phosphate. Reaction R01512 (PH1218), as in step 7 of module M00001.
(5) 3-Phospho-D-glyceroyl phosphate <=> D-Glyceraldehyde 3-phosphate. Reaction R01061 (PH1830), as in step 6 of module M00001. Alternatively: Reaction R01063 (PH1830), as in step 6 of module M00001.
(6) D-Glyceraldehyde 3-phosphate <=> Glycerone phosphate. Reaction R01015 (PH1884), as in step 5 of module M00001.
(7) Glycerone phosphate + D-Glyceraldehyde 3-phosphate <=> D-Fructose 1,6-bisphosphate. Reaction R01068 (PH0759, PH0082), as in step 4 of module M00001.
(8) D-Fructose 1,6-bisphosphate <=> D-Fructose 6-phosphate. D-Fructose 1,6-bisphosphate + H2O <=> D-Fructose 6-phosphate + Orthophosphate (R00762, EC 3.1.3.11). Catalysed by fructose 1,6-bisphosphate aldolase/phosphatase: PH0759.

[C5 isoprenoid biosynthesis, mevalonate pathway, archaea (module M00849, complete in this genome)]
(1) Acetyl-CoA <=> Acetoacetyl-CoA. 2 Acetyl-CoA <=> CoA + Acetoacetyl-CoA (R00238, EC 2.3.1.9). Catalysed by acetyl-CoA C-acetyltransferase: PH0676.
(2) Acetoacetyl-CoA + Acetyl-CoA <=> (S)-3-Hydroxy-3-methylglutaryl-CoA. (S)-3-Hydroxy-3-methylglutaryl-CoA + CoA <=> Acetyl-CoA + H2O + Acetoacetyl-CoA (R01978, EC 2.3.3.10). Catalysed by hydroxymethylglutaryl-CoA synthase: PH0677.
(3) (S)-3-Hydroxy-3-methylglutaryl-CoA <=> (R)-Mevalonate. (R)-Mevalonate + CoA + 2 NADP+ <=> (S)-3-Hydroxy-3-methylglutaryl-CoA + 2 NADPH + 2 H+ (R02082, EC 1.1.1.34). Catalysed by hydroxymethylglutaryl-CoA reductase (NADPH): PH1805.
(4) (R)-Mevalonate <=> (R)-5-Phosphomevalonate. ATP + (R)-Mevalonate <=> ADP + (R)-5-Phosphomevalonate (R02245, EC 2.7.1.36). Catalysed by mevalonate kinase: PH1625.
(5) (R)-5-Phosphomevalonate <=> trans-Anhydromevalonate 5-phosphate. (R)-5-Phosphomevalonate <=> trans-Anhydromevalonate 5-phosphate + H2O (R12894, EC 4.2.1.182). Catalysed by phosphomecalonate degydratase small subunit: PH0353; phosphomecalonate degydratase large subunit: PH0354.
(6) trans-Anhydromevalonate 5-phosphate <=> Isopentenyl phosphate. trans-Anhydromevalonate 5-phosphate <=> Isopentenyl phosphate + CO2 (R12895, EC 4.1.1.126). Catalysed by flavin prenyltransferase: PH1014; anhydromevalonate phosphate decarboxylase: PH0963.
(7) From the product of step 3: (R)-Mevalonate <=> (R)-Mevalonate 3-phosphate. Reaction R10779. No gene is listed for this step.
(8) (R)-Mevalonate 3-phosphate <=> (R)-Mevalonate 3,5-bisphosphate. Reaction R10780. No gene is listed for this step.
(9) (R)-Mevalonate 3,5-bisphosphate <=> Isopentenyl phosphate. Reaction R10781. No gene is listed for this step.
(10) Isopentenyl phosphate <=> Isopentenyl diphosphate. ATP + Isopentenyl phosphate <=> ADP + Isopentenyl diphosphate (R10093, EC 2.7.4.26). Catalysed by isopentenyl phosphate kinase: PH1623.
(11) Isopentenyl diphosphate <=> Dimethylallyl diphosphate (R01123, EC 5.3.3.2). Catalysed by isopentenyl-diphosphate Delta-isomerase: PH1202.

[Coenzyme A biosynthesis, archaea, 2-oxoisovalerate => 4-phosphopantoate => CoA (module M00914, complete in this genome)]
(1) 3-Methyl-2-oxobutanoic acid <=> 2-Dehydropantoate. 5,10-Methylenetetrahydrofolate + 3-Methyl-2-oxobutanoic acid + H2O <=> Tetrahydrofolate + 2-Dehydropantoate (R01226, EC 2.1.2.11). Catalysed by 3-methyl-2-oxobutanoate hydroxymethyltransferase: PH0951.
(2) 2-Dehydropantoate <=> (R)-Pantoate. (R)-Pantoate + NADP+ <=> 2-Dehydropantoate + NADPH + H+ (R02472, EC 1.1.1.169). Catalysed by 2-dehydropantoate 2-reductase: PH1390.
(3) (R)-Pantoate <=> (R)-4-Phosphopantoate. ATP + (R)-Pantoate <=> ADP + (R)-4-Phosphopantoate (R09378, EC 2.7.1.169). Catalysed by pantoate kinase: PH1827.
(4) (R)-4-Phosphopantoate <=> D-4'-Phosphopantothenate. ATP + (R)-4-Phosphopantoate + beta-Alanine <=> AMP + Diphosphate + D-4'-Phosphopantothenate (R09379, EC 6.3.2.36). Catalysed by 4-phosphopantoate---beta-alanine ligase: PH1470.
(5) D-4'-Phosphopantothenate <=> (R)-4'-Phosphopantothenoyl-L-cysteine. CTP + D-4'-Phosphopantothenate + L-Cysteine <=> CMP + Diphosphate + (R)-4'-Phosphopantothenoyl-L-cysteine (R04231, EC 6.3.2.5). Catalysed by phosphopantothenoylcysteine decarboxylase / phosphopantothenate---cysteine ligase: PH1444.
(6) (R)-4'-Phosphopantothenoyl-L-cysteine <=> Pantetheine 4'-phosphate. (R)-4'-Phosphopantothenoyl-L-cysteine <=> Pantetheine 4'-phosphate + CO2 (R03269, EC 4.1.1.36). Catalysed by phosphopantothenoylcysteine decarboxylase / phosphopantothenate---cysteine ligase: PH1444.
(7) Pantetheine 4'-phosphate <=> Dephospho-CoA. ATP + Pantetheine 4'-phosphate <=> Diphosphate + Dephospho-CoA (R03035, EC 2.7.7.3). Catalysed by pantetheine-phosphate adenylyltransferase: PH0624.
(8) Dephospho-CoA <=> CoA. GTP + Dephospho-CoA <=> GDP + CoA (R12608, EC 2.7.1.237). Catalysed by GTP-dependent dephospho-CoA kinase: PH1909.

[Pentose bisphosphate pathway (nucleoside degradation), archaea, nucleoside/NMP => 3-PGA/glycerone phosphate (module M00968, complete in this genome)]
(1) Uridine <=> alpha-D-Ribose 1-phosphate. Reaction R01876. No gene is listed for this step.
(2) New starting compound: Guanosine <=> alpha-D-Ribose 1-phosphate. Guanosine + Orthophosphate <=> Guanine + alpha-D-Ribose 1-phosphate (R02147, EC 2.4.2.15). Catalysed by guanosine phosphorylase: PH1143.
(3) alpha-D-Ribose 1-phosphate <=> D-Ribose 1,5-bisphosphate. ADP + alpha-D-Ribose 1-phosphate <=> AMP + D-Ribose 1,5-bisphosphate (R11535, EC 2.7.1.212). Catalysed by alpha-D-ribose-1-phosphate 5-kinase (ADP): PH1845.
(4) New starting compound: AMP <=> D-Ribose 1,5-bisphosphate. AMP + Orthophosphate <=> Adenine + D-Ribose 1,5-bisphosphate (R10836, EC 2.4.2.57). Catalysed by AMP phosphorylase: PH1598.
(5) New starting compound: CMP <=> D-Ribose 1,5-bisphosphate. CMP + Orthophosphate <=> Cytosine + D-Ribose 1,5-bisphosphate (R10837, EC 2.4.2.57). Catalysed by AMP phosphorylase: PH1598.
(6) New starting compound: UMP <=> D-Ribose 1,5-bisphosphate. UMP + Orthophosphate <=> Uracil + D-Ribose 1,5-bisphosphate (R10838, EC 2.4.2.57). Catalysed by AMP phosphorylase: PH1598.
(7) D-Ribose 1,5-bisphosphate <=> D-Ribulose 1,5-bisphosphate (R10555, EC 5.3.1.29). Catalysed by ribose 1,5-bisphosphate isomerase: PH0208.
(8) D-Ribulose 1,5-bisphosphate <=> 3-Phospho-D-glycerate. D-Ribulose 1,5-bisphosphate + Oxygen <=> 3-Phospho-D-glycerate + 2-Phosphoglycolate (R03140, EC 4.1.1.39). Catalysed by ribulose-bisphosphate carboxylase large chain: PH0939.
(9) From the product of step 7: D-Ribulose 1,5-bisphosphate <=> D-Ribulose 1-phosphate. Reaction R13090. No gene is listed for this step.
(10) D-Ribulose 1-phosphate <=> Glycerone phosphate. D-Ribulose 1-phosphate <=> Glycerone phosphate + Glycolaldehyde (R12696, EC 4.1.2.17). Catalysed by L-fuculose-phosphate aldolase: PH0191.

[Threonine biosynthesis, aspartate => homoserine => threonine (module M00018, complete in this genome)]
(1) L-Aspartate <=> 4-Phospho-L-aspartate. ATP + L-Aspartate <=> ADP + 4-Phospho-L-aspartate (R00480, EC 2.7.2.4). Catalysed by aspartate kinase: PH0858, PH1086.
(2) 4-Phospho-L-aspartate <=> L-Aspartate 4-semialdehyde. L-Aspartate 4-semialdehyde + Orthophosphate + NADP+ <=> 4-Phospho-L-aspartate + NADPH + H+ (R02291, EC 1.2.1.11). Catalysed by aspartate-semialdehyde dehydrogenase: PH1088.
(3) L-Aspartate 4-semialdehyde <=> L-Homoserine. L-Homoserine + NAD+ <=> L-Aspartate 4-semialdehyde + NADH + H+ (R01773, EC 1.1.1.3). Catalysed by homoserine dehydrogenase: PH1075. Alternatively: L-Homoserine + NADP+ <=> L-Aspartate 4-semialdehyde + NADPH + H+ (R01775, EC 1.1.1.3). Catalysed by homoserine dehydrogenase: PH1075.
(4) L-Homoserine <=> O-Phospho-L-homoserine. ATP + L-Homoserine <=> ADP + O-Phospho-L-homoserine (R01771, EC 2.7.1.39). Catalysed by homoserine kinase: PH1087.
(5) O-Phospho-L-homoserine <=> L-Threonine. O-Phospho-L-homoserine + H2O <=> L-Threonine + Orthophosphate (R01466, EC 4.2.3.1). Catalysed by threonine synthase: PH0857, PH1406, PH1627.

[Pyrimidine ribonucleotide biosynthesis, UMP => UDP/UTP,CDP/CTP (module M00052, complete in this genome)]
(1) UMP <=> UDP. ATP + UMP <=> ADP + UDP (R00158, EC 2.7.4.22). Catalysed by uridylate kinase: PH1408.
(2) UDP <=> UTP. ATP + UDP <=> ADP + UTP (R00156, EC 2.7.4.6). Catalysed by nucleoside-diphosphate kinase: PH0698.
(3) UTP <=> CTP. ATP + UTP + Ammonia <=> ADP + Orthophosphate + CTP (R00571, EC 6.3.4.2). Catalysed by CTP synthase: PH1792. Alternatively: ATP + UTP + L-Glutamine + H2O <=> ADP + Orthophosphate + CTP + L-Glutamate (R00573, EC 6.3.4.2). Catalysed by CTP synthase: PH1792.
(4) CTP <=> CDP. ATP + CDP <=> ADP + CTP (R00570, EC 2.7.4.6). Catalysed by nucleoside-diphosphate kinase: PH0698.

[Molybdenum cofactor biosynthesis, GTP => molybdenum cofactor (module M00880, complete in this genome)]
(1) GTP <=> (8S)-3',8-Cyclo-7,8-dihydroguanosine 5'-triphosphate. GTP + S-Adenosyl-L-methionine + Reduced acceptor <=> (8S)-3',8-Cyclo-7,8-dihydroguanosine 5'-triphosphate + 5'-Deoxyadenosine + L-Methionine + Acceptor (R09394, EC 4.1.99.22). Catalysed by GTP 3',8-cyclase: PH0114.
(2) (8S)-3',8-Cyclo-7,8-dihydroguanosine 5'-triphosphate <=> Precursor Z. (8S)-3',8-Cyclo-7,8-dihydroguanosine 5'-triphosphate + H2O <=> Precursor Z + Diphosphate (R11372, EC 4.6.1.17). Catalysed by cyclic pyranopterin monophosphate synthase: PH1811.
(3) Precursor Z <=> Molybdopterin. Precursor Z + 2 Thiocarboxy-[sulfur-carrier protein] <=> Molybdopterin + 2 Sulfur-carrier protein (R09395, EC 2.8.1.12). Catalysed by molybdopterin synthase catalytic subunit: PH0184.
(4) Molybdopterin <=> Adenylated molybdopterin. ATP + Molybdopterin <=> Diphosphate + Adenylated molybdopterin (R09726, EC 2.7.7.75). Catalysed by molybdopterin adenylyltransferase: PH0523.
(5) Adenylated molybdopterin <=> Molybdoenzyme molybdenum cofactor. Adenylated molybdopterin + Molybdate <=> Molybdoenzyme molybdenum cofactor + AMP + H2O (R09735, EC 2.10.1.1). Catalysed by molybdopterin molybdotransferase: PH0582, PH1647.

[Adenine ribonucleotide biosynthesis, IMP => ADP,ATP (module M00049, complete in this genome)]
(1) IMP <=> N6-(1,2-Dicarboxyethyl)-AMP. GTP + IMP + L-Aspartate <=> GDP + Orthophosphate + N6-(1,2-Dicarboxyethyl)-AMP (R01135, EC 6.3.4.4). Catalysed by adenylosuccinate synthase: PH0438.
(2) N6-(1,2-Dicarboxyethyl)-AMP <=> AMP. N6-(1,2-Dicarboxyethyl)-AMP <=> Fumarate + AMP (R01083, EC 4.3.2.2). Catalysed by adenylosuccinate lyase: PH0852.
(3) AMP <=> ADP. ATP + AMP <=> 2 ADP (R00127, EC 2.7.4.3). Catalysed by adenylate kinase: PH1117, PH1753; adenylate kinase: PH1255.
(4) ADP <=> ATP. ATP + NDP <=> ADP + Nucleoside triphosphate (R00331, EC 2.7.4.6). Catalysed by nucleoside-diphosphate kinase: PH0698.

[Polyamine biosynthesis, arginine => agmatine => putrescine => spermidine (module M00133, complete in this genome)]
(1) L-Arginine <=> Agmatine. L-Arginine <=> Agmatine + CO2 (R00566, EC 4.1.1.19). Catalysed by arginine decarboxylase: PH1609.
(2) Agmatine <=> Putrescine. Agmatine + H2O <=> Putrescine + Urea (R01157, EC 3.5.3.11). Catalysed by agmatinase: PH0083, PH0794.
(3) New starting compound: S-Adenosyl-L-methionine <=> S-Adenosylmethioninamine. S-Adenosyl-L-methionine + H+ <=> S-Adenosylmethioninamine + CO2 (R00178, EC 4.1.1.50). Catalysed by S-adenosylmethionine decarboxylase: PH1992.
(4) S-Adenosylmethioninamine + Putrescine <=> Spermidine. S-Adenosylmethioninamine + Putrescine <=> 5'-Methylthioadenosine + Spermidine (R01920, EC 2.5.1.16). Catalysed by spermidine synthase: PH0211.

[dTDP-L-Rha biosynthesis, Glc-1P => dTDP-L-Rha (module M00793, complete in this genome)]
(1) D-Glucose 1-phosphate <=> dTDP-glucose. dTTP + D-Glucose 1-phosphate <=> Diphosphate + dTDP-glucose (R02328, EC 2.7.7.24). Catalysed by glucose-1-phosphate thymidylyltransferase: PH0380, PH0413; UDP-N-acetylglucosamine diphosphorylase / glucose-1-phosphate thymidylyltransferase / UDP-N-acetylgalactosamine diphosphorylase / glucosamine-1-phosphate N-acetyltransferase / galactosamine-1-phosphate N-acetyltransferase: PH1925.
(2) dTDP-glucose <=> dTDP-4-oxo-6-deoxy-D-glucose. dTDP-glucose <=> dTDP-4-oxo-6-deoxy-D-glucose + H2O (R06513, EC 4.2.1.46). Catalysed by dTDP-glucose 4,6-dehydratase: PH0414.
(3) dTDP-4-oxo-6-deoxy-D-glucose <=> dTDP-4-dehydro-beta-L-rhamnose (R06514, EC 5.1.3.13). Catalysed by dTDP-4-dehydrorhamnose 3,5-epimerase: PH0416.
(4) dTDP-4-dehydro-beta-L-rhamnose <=> dTDP-L-rhamnose. dTDP-L-rhamnose + NADP+ <=> dTDP-4-dehydro-beta-L-rhamnose + NADPH + H+ (R02777, EC 1.1.1.133). Catalysed by dTDP-4-dehydrorhamnose reductase: PH0417.

[UDP-GlcNAc biosynthesis, prokaryotes, Fru-6P => UDP-GlcNAc (module M00909, complete in this genome)]
(1) D-Fructose 6-phosphate <=> D-Glucosamine 6-phosphate. L-Glutamine + D-Fructose 6-phosphate <=> L-Glutamate + D-Glucosamine 6-phosphate (R00768, EC 2.6.1.16). Catalysed by glutamine---fructose-6-phosphate transaminase (isomerizing): PH0243, PH0510.
(2) D-Glucosamine 6-phosphate <=> alpha-D-Glucosamine 1-phosphate. alpha-D-Glucosamine 1-phosphate <=> D-Glucosamine 6-phosphate (R02060, EC 5.4.2.10). Catalysed by phosphoglucosamine mutase: PH1210.
(3) alpha-D-Glucosamine 1-phosphate <=> N-Acetyl-alpha-D-glucosamine 1-phosphate. Acetyl-CoA + alpha-D-Glucosamine 1-phosphate <=> CoA + N-Acetyl-alpha-D-glucosamine 1-phosphate (R05332, EC 2.3.1.157). Catalysed by UDP-N-acetylglucosamine diphosphorylase / glucose-1-phosphate thymidylyltransferase / UDP-N-acetylgalactosamine diphosphorylase / glucosamine-1-phosphate N-acetyltransferase / galactosamine-1-phosphate N-acetyltransferase: PH1925.
(4) N-Acetyl-alpha-D-glucosamine 1-phosphate <=> UDP-N-acetyl-alpha-D-glucosamine. UTP + N-Acetyl-alpha-D-glucosamine 1-phosphate <=> Diphosphate + UDP-N-acetyl-alpha-D-glucosamine (R00416, EC 2.7.7.23). Catalysed by UDP-N-acetylglucosamine diphosphorylase / glucose-1-phosphate thymidylyltransferase / UDP-N-acetylgalactosamine diphosphorylase / glucosamine-1-phosphate N-acetyltransferase / galactosamine-1-phosphate N-acetyltransferase: PH1925.

[Thiamine salvage pathway, HMP/HET => TMP (module M00899, complete in this genome)]
(1) 5-(2-Hydroxyethyl)-4-methylthiazole <=> 4-Methyl-5-(2-phosphooxyethyl)thiazole. ATP + 5-(2-Hydroxyethyl)-4-methylthiazole <=> ADP + 4-Methyl-5-(2-phosphooxyethyl)thiazole (R04448, EC 2.7.1.50). Catalysed by hydroxyethylthiazole kinase: PH1157.
(2) New starting compound: 4-Amino-5-hydroxymethyl-2-methylpyrimidine <=> 4-Amino-2-methyl-5-(phosphooxymethyl)pyrimidine. ATP + 4-Amino-5-hydroxymethyl-2-methylpyrimidine <=> ADP + 4-Amino-2-methyl-5-(phosphooxymethyl)pyrimidine (R03471, EC 2.7.1.49). Catalysed by hydroxymethylpyrimidine kinase / phosphomethylpyrimidine kinase / thiamine-phosphate diphosphorylase: PH1155.
(3) 4-Amino-2-methyl-5-(phosphooxymethyl)pyrimidine <=> 4-Amino-5-hydroxymethyl-2-methylpyrimidine diphosphate. ATP + 4-Amino-2-methyl-5-(phosphooxymethyl)pyrimidine <=> ADP + 4-Amino-5-hydroxymethyl-2-methylpyrimidine diphosphate (R04509, EC 2.7.4.7). Catalysed by hydroxymethylpyrimidine kinase / phosphomethylpyrimidine kinase / thiamine-phosphate diphosphorylase: PH1155.
(4) 4-Amino-5-hydroxymethyl-2-methylpyrimidine diphosphate + 4-Methyl-5-(2-phosphooxyethyl)thiazole <=> Thiamin monophosphate. 4-Amino-5-hydroxymethyl-2-methylpyrimidine diphosphate + 4-Methyl-5-(2-phosphooxyethyl)thiazole <=> Diphosphate + Thiamin monophosphate (R03223, EC 2.5.1.3). Catalysed by thiamine-phosphate pyrophosphorylase: PH1156; hydroxymethylpyrimidine kinase / phosphomethylpyrimidine kinase / thiamine-phosphate diphosphorylase: PH1155.

[Serine biosynthesis, glycerate-3P => serine (module M00020, complete in this genome)]
(1) 3-Phospho-D-glycerate <=> 3-Phosphonooxypyruvate. 3-Phospho-D-glycerate + NAD+ <=> 3-Phosphonooxypyruvate + NADH + H+ (R01513, EC 1.1.1.95). Catalysed by D-3-phosphoglycerate dehydrogenase / 2-oxoglutarate reductase: PH1387.
(2) 3-Phosphonooxypyruvate <=> O-Phospho-L-serine. O-Phospho-L-serine + 2-Oxoglutarate <=> 3-Phosphonooxypyruvate + L-Glutamate (R04173, EC 2.6.1.52). Catalysed by phosphoserine transaminase: PH1308.
(3) O-Phospho-L-serine <=> L-Serine. O-Phospho-L-serine + H2O <=> L-Serine + Orthophosphate (R00582, EC 3.1.3.3). Catalysed by phosphoserine phosphatase: PH1885.

[C10-C20 isoprenoid biosynthesis, bacteria (module M00364, complete in this genome)]
(1) Dimethylallyl diphosphate + Isopentenyl diphosphate <=> Geranyl diphosphate. Dimethylallyl diphosphate + Isopentenyl diphosphate <=> Diphosphate + Geranyl diphosphate (R01658, EC 2.5.1.1). Catalysed by geranylgeranyl diphosphate synthase, type I: PH1072.
(2) Geranyl diphosphate + Isopentenyl diphosphate <=> trans,trans-Farnesyl diphosphate. Geranyl diphosphate + Isopentenyl diphosphate <=> Diphosphate + trans,trans-Farnesyl diphosphate (R02003, EC 2.5.1.10). Catalysed by geranylgeranyl diphosphate synthase, type I: PH1072.
(3) trans,trans-Farnesyl diphosphate + Isopentenyl diphosphate <=> Geranylgeranyl diphosphate. trans,trans-Farnesyl diphosphate + Isopentenyl diphosphate <=> Diphosphate + Geranylgeranyl diphosphate (R02061, EC 2.5.1.29). Catalysed by geranylgeranyl diphosphate synthase, type I: PH1072.

[Pentose phosphate pathway, archaea, fructose-6P => ribose-5P (module M00580, complete in this genome)]
(1) D-Fructose 6-phosphate <=> D-arabino-Hex-3-ulose 6-phosphate. D-arabino-Hex-3-ulose 6-phosphate <=> D-Fructose 6-phosphate (R05339, EC 5.3.1.27). Catalysed by 3-hexulose-6-phosphate synthase / 6-phospho-3-hexuloisomerase: PH1938.
(2) D-arabino-Hex-3-ulose 6-phosphate <=> D-Ribulose 5-phosphate. D-Ribulose 5-phosphate + Formaldehyde <=> D-arabino-Hex-3-ulose 6-phosphate (R05338, EC 4.1.2.43). Catalysed by 3-hexulose-6-phosphate synthase / 6-phospho-3-hexuloisomerase: PH1938.
(3) D-Ribulose 5-phosphate <=> D-Ribose 5-phosphate. D-Ribose 5-phosphate <=> D-Ribulose 5-phosphate (R01056, EC 5.3.1.6). Catalysed by ribose 5-phosphate isomerase A: PH1375.

[GDP-Man biosynthesis, Fru-6P => GDP-Man (module M01000, complete in this genome)]
(1) D-Fructose 6-phosphate <=> D-Mannose 6-phosphate. D-Mannose 6-phosphate <=> D-Fructose 6-phosphate (R00772, EC 5.3.1.8). Catalysed by mannose-1-phosphate guanylyltransferase / mannose-6-phosphate isomerase: PH0925.
(2) D-Mannose 6-phosphate <=> D-Mannose 1-phosphate (R01818, EC 5.4.2.8). Catalysed by phosphomannomutase / phosphoglucomutase: PH0923.
(3) D-Mannose 1-phosphate <=> GDP-mannose. GTP + D-Mannose 1-phosphate <=> Diphosphate + GDP-mannose (R00885, EC 2.7.7.13). Catalysed by mannose-1-phosphate guanylyltransferase: PH1022, PH1697; mannose-1-phosphate guanylyltransferase / mannose-6-phosphate isomerase: PH0925.

[UDP-Gal biosynthesis, Gal => UDP-Gal (module M00554, complete in this genome)]
(1) alpha-D-Galactose <=> alpha-D-Galactose 1-phosphate. ATP + alpha-D-Galactose <=> ADP + alpha-D-Galactose 1-phosphate (R01092, EC 2.7.1.6). Catalysed by galactokinase: PH0369.
(2) alpha-D-Galactose 1-phosphate <=> UDP-alpha-D-galactose. UDP-glucose + alpha-D-Galactose 1-phosphate <=> D-Glucose 1-phosphate + UDP-alpha-D-galactose (R00955, EC 2.7.7.12). Catalysed by UDPglucose--hexose-1-phosphate uridylyltransferase: PH0365.

[UDP-ManNAcA biosynthesis, UDP-GlcNAc => UDP-ManNAcA (module M01014, complete in this genome)]
(1) UDP-N-acetyl-alpha-D-glucosamine <=> UDP-N-acetyl-D-mannosamine (R00420, EC 5.1.3.14). Catalysed by UDP-N-acetylglucosamine 2-epimerase (non-hydrolysing): PH1617.
(2) UDP-N-acetyl-D-mannosamine <=> UDP-N-acetyl-D-mannosaminouronate. UDP-N-acetyl-D-mannosamine + 2 NAD+ + H2O <=> UDP-N-acetyl-D-mannosaminouronate + 2 NADH + 2 H+ (R03317, EC 1.1.1.336). Catalysed by UDP-N-acetyl-D-mannosaminuronic acid dehydrogenase: PH1618.

[De novo purine biosynthesis, PRPP + glutamine => IMP (module M00048, partly present)]
(1) 5-Phospho-alpha-D-ribose 1-diphosphate + L-Glutamine <=> 5-Phosphoribosylamine. 5-Phosphoribosylamine + Diphosphate + L-Glutamate <=> L-Glutamine + 5-Phospho-alpha-D-ribose 1-diphosphate + H2O (R01072, EC 2.4.2.14). Catalysed by amidophosphoribosyltransferase: PH0240.
(2) 5-Phosphoribosylamine <=> 5'-Phosphoribosylglycinamide. ATP + 5-Phosphoribosylamine + Glycine <=> ADP + Orthophosphate + 5'-Phosphoribosylglycinamide (R04144, EC 6.3.4.13). Catalysed by phosphoribosylamine---glycine ligase: PH0323.
(3) 5'-Phosphoribosylglycinamide <=> 5'-Phosphoribosyl-N-formylglycinamide. Formate + ATP + 5'-Phosphoribosylglycinamide <=> ADP + Orthophosphate + 5'-Phosphoribosyl-N-formylglycinamide (R06974, EC 6.3.1.21). Catalysed by phosphoribosylglycinamide formyltransferase 2: PH0318.
(4) 5'-Phosphoribosyl-N-formylglycinamide <=> 2-(Formamido)-N1-(5'-phosphoribosyl)acetamidine. ATP + 5'-Phosphoribosyl-N-formylglycinamide + L-Glutamine + H2O <=> ADP + Orthophosphate + 2-(Formamido)-N1-(5'-phosphoribosyl)acetamidine + L-Glutamate (R04463, EC 6.3.5.3). Catalysed by phosphoribosylformylglycinamidine synthase subunit PurQ / glutaminase: PH1955; phosphoribosylformylglycinamidine synthase subunit PurL: PH1953.
(5) 2-(Formamido)-N1-(5'-phosphoribosyl)acetamidine <=> Aminoimidazole ribotide. ATP + 2-(Formamido)-N1-(5'-phosphoribosyl)acetamidine <=> ADP + Orthophosphate + Aminoimidazole ribotide (R04208, EC 6.3.3.1). Catalysed by phosphoribosylformylglycinamidine cyclo-ligase: PH0316.
(6) Aminoimidazole ribotide <=> 5-Carboxyamino-1-(5-phospho-D-ribosyl)imidazole. Reaction R07404. No gene is listed for this step.
(7) 5-Carboxyamino-1-(5-phospho-D-ribosyl)imidazole <=> 1-(5-Phospho-D-ribosyl)-5-amino-4-imidazolecarboxylate (R07405, EC 5.4.99.18). Catalysed by 5-(carboxyamino)imidazole ribonucleotide mutase: PH0320.
(8) 1-(5-Phospho-D-ribosyl)-5-amino-4-imidazolecarboxylate <=> 1-(5'-Phosphoribosyl)-5-amino-4-(N-succinocarboxamide)-imidazole. ATP + 1-(5-Phospho-D-ribosyl)-5-amino-4-imidazolecarboxylate + L-Aspartate <=> ADP + Orthophosphate + 1-(5'-Phosphoribosyl)-5-amino-4-(N-succinocarboxamide)-imidazole (R04591, EC 6.3.2.6). Catalysed by phosphoribosylaminoimidazole-succinocarboxamide synthase: PH0239.
(9) 1-(5'-Phosphoribosyl)-5-amino-4-(N-succinocarboxamide)-imidazole <=> 1-(5'-Phosphoribosyl)-5-amino-4-imidazolecarboxamide. 1-(5'-Phosphoribosyl)-5-amino-4-(N-succinocarboxamide)-imidazole <=> Fumarate + 1-(5'-Phosphoribosyl)-5-amino-4-imidazolecarboxamide (R04559, EC 4.3.2.2). Catalysed by adenylosuccinate lyase: PH0852.
(10) 1-(5'-Phosphoribosyl)-5-amino-4-imidazolecarboxamide <=> 1-(5'-Phosphoribosyl)-5-formamido-4-imidazolecarboxamide. Formate + ATP + 1-(5'-Phosphoribosyl)-5-amino-4-imidazolecarboxamide <=> ADP + Orthophosphate + 1-(5'-Phosphoribosyl)-5-formamido-4-imidazolecarboxamide (R06975, EC 6.3.4.23). Catalysed by 5-formaminoimidazole-4-carboxamide-1-(beta)-D-ribofuranosyl 5'-monophosphate synthetase: PH0324, PH1348.
(11) 1-(5'-Phosphoribosyl)-5-formamido-4-imidazolecarboxamide <=> IMP. Reaction R01127. No gene is listed for this step.

[Deoxyribonucleotide biosynthesis, ADP/GDP/CDP/UDP => dATP/dGTP/dCTP/dUTP (module M00053, partly present)]
(1) ADP <=> dADP. dADP + Thioredoxin disulfide + H2O <=> Thioredoxin + ADP (R02017, EC 1.17.4.1). Catalysed by ribonucleoside-diphosphate reductase alpha chain: PH0363.
(2) dADP <=> dATP. ATP + dADP <=> ADP + dATP (R01137, EC 2.7.4.6). Catalysed by nucleoside-diphosphate kinase: PH0698.
(3) New starting compound: GDP <=> dGDP. dGDP + Thioredoxin disulfide + H2O <=> GDP + Thioredoxin (R02019, EC 1.17.4.1). Catalysed by ribonucleoside-diphosphate reductase alpha chain: PH0363.
(4) dGDP <=> dGTP. ATP + dGDP <=> ADP + dGTP (R01857, EC 2.7.4.6). Catalysed by nucleoside-diphosphate kinase: PH0698.
(5) New starting compound: CDP <=> dCDP. dCDP + Thioredoxin disulfide + H2O <=> Thioredoxin + CDP (R02024, EC 1.17.4.1). Catalysed by ribonucleoside-diphosphate reductase alpha chain: PH0363.
(6) dCDP <=> dCTP. ATP + dCDP <=> ADP + dCTP (R02326, EC 2.7.4.6). Catalysed by nucleoside-diphosphate kinase: PH0698.
(7) New starting compound: UDP <=> dUDP. dUDP + Thioredoxin disulfide + H2O <=> Thioredoxin + UDP (R02018, EC 1.17.4.1). Catalysed by ribonucleoside-diphosphate reductase alpha chain: PH0363.
(8) dUDP <=> dUTP. ATP + dUDP <=> ADP + dUTP (R02331, EC 2.7.4.6). Catalysed by nucleoside-diphosphate kinase: PH0698.

[Methionine biosynthesis, aspartate => homoserine => methionine (module M00017, partly present)]
(1) L-Aspartate <=> 4-Phospho-L-aspartate. Reaction R00480 (PH0858, PH1086), as in step 1 of module M00018.
(2) 4-Phospho-L-aspartate <=> L-Aspartate 4-semialdehyde. Reaction R02291 (PH1088), as in step 2 of module M00018.
(3) L-Aspartate 4-semialdehyde <=> L-Homoserine. Reaction R01773 (PH1075), as in step 3 of module M00018. Alternatively: Reaction R01775 (PH1075), as in step 3 of module M00018.
(4) L-Homoserine <=> O-Succinyl-L-homoserine. Reaction R01777. No gene is listed for this step.
(5) O-Succinyl-L-homoserine <=> L-Cystathionine. O-Succinyl-L-homoserine + L-Cysteine <=> L-Cystathionine + Succinate (R03260, EC 2.5.1.48). Catalysed by cystathionine gamma-synthase: PH1093.
(6) From the product of step 3: L-Homoserine <=> O-Phospho-L-homoserine. Reaction R01771 (PH1087), as in step 4 of module M00018.
(7) O-Phospho-L-homoserine <=> L-Cystathionine. Reaction R13363. No gene is listed for this step.
(8) L-Cystathionine <=> L-Homocysteine. Reaction R01286. No gene is listed for this step.
(9) L-Homocysteine <=> L-Methionine. 5-Methyltetrahydropteroyltri-L-glutamate + L-Homocysteine <=> Tetrahydropteroyltri-L-glutamate + L-Methionine (R04405, EC 2.1.1.14). Catalysed by 5-methyltetrahydropteroyltriglutamate--homocysteine methyltransferase: PH1089, PH1090.

[Lysine biosynthesis, mediated by LysW, 2-aminoadipate => lysine (module M00031, partly present)]
(1) L-2-Aminoadipate <=> LysW-gamma-L-alpha-aminoadipate. L-2-Aminoadipate + alpha-Aminoadipate carrier protein LysW + ATP <=> LysW-gamma-L-alpha-aminoadipate + ADP + Orthophosphate (R09775, EC 6.3.2.43). Catalysed by alpha-aminoadipate-LysW ligase/glutamate-LysW ligase: PH1721.
(2) LysW-gamma-L-alpha-aminoadipate <=> LysW-gamma-L-alpha-aminoadipyl 6-phosphate. LysW-gamma-L-alpha-aminoadipate + ATP <=> LysW-gamma-L-alpha-aminoadipyl 6-phosphate + ADP (R09776, EC 2.7.2.17). Catalysed by [amino group carrier protein]-L-2-aminoadipate/L-glutamate 6-kinase: PH1718.
(3) LysW-gamma-L-alpha-aminoadipyl 6-phosphate <=> LysW-gamma-L-alpha-aminoadipate 6-semialdehyde. LysW-gamma-L-alpha-aminoadipyl 6-phosphate + NADPH + H+ <=> LysW-gamma-L-alpha-aminoadipate 6-semialdehyde + NADP+ + Orthophosphate (R09777, EC 1.2.1.103). Catalysed by [amino group carrier protein]-6-phospho-L-2-aminoadipate/5-phospho-L-glutamate reductase: PH1720.
(4) LysW-gamma-L-alpha-aminoadipate 6-semialdehyde <=> LysW-gamma-L-lysine. LysW-gamma-L-alpha-aminoadipate 6-semialdehyde + L-Glutamate <=> LysW-gamma-L-lysine + 2-Oxoglutarate (R09778, EC 2.6.1.118). Catalysed by [amino-group carrier protein]-gamma-(L-lysyl/L-ornithyl)-L-glutamate aminotransferase: PH1716.
